P. pastoris model iMT1026 v3 (27410/group-assignment-2021-group-8-malonic-acid-in-k-phaffii): Fructose and mannose metabolism
Organism: Komagataella phaffii GS115
3 reactions and 7 genes.

- H+ + GDP + D-Mannose 1-phosphate <-> Phosphate + GDP-D-mannose in the cytosol. mannose-1-phosphate guanylyltransferase (GDP) (EC 2.7.7.22), encoded by PAS_chr2-1_0093 or PAS_chr3_0870.
- ATP + D-Sorbitol -> H+ + ADP + D-Sorbitol 6-phosphate in the cytosol. D-Glucitol:NAD+ 2-oxidoreductase (EC 2.7.1.1), encoded by PAS_chr3_1192 or PAS_chr4_0624 or PAS_chr1-4_0447 or PAS_chr1-4_0561.
- NAD+ + D-Sorbitol 6-phosphate <-> H+ + NADH + D-Fructose 6-phosphate in the cytosol. sorbitol-6-phosphate dehydrogenase (EC 1.1.1.140), encoded by PAS_chr1-1_0490.

Genes: PAS_chr2-1_0093, PAS_chr3_0870, PAS_chr1-1_0490, PAS_chr3_1192, PAS_chr4_0624, PAS_chr1-4_0447, PAS_chr1-4_0561